One subsystem of filtered-Reactions.tbl (DriesClose/Validation-PaRMMoSaHN), a genome-scale metabolic model of an organism or community that the file does not name: 3 reactions and 3 genes.

- H+ + NADH + Maleylacetate -> NAD + 3-Oxoadipate in the cytosol. 3-oxoadipate:NAD+ oxidoreductase (EC 1.3.1.32), encoded by EGBHEG_04120 or EGBHEG_26430 or EGBHEG_26450.
- H+ + NADPH + Maleylacetate -> NADP + 3-Oxoadipate in the cytosol. 3-oxoadipate:NADP+ oxidoreductase (EC 1.3.1.32), encoded by EGBHEG_04120 or EGBHEG_26430 or EGBHEG_26450.
- H+ + NADH + 5-Methylmaleylacetate -> NAD + 2-Methyl-3-oxoadipate in the cytosol. maleylacetate reductase (EC 1.3.1.32), encoded by EGBHEG_04120 or EGBHEG_26430 or EGBHEG_26450.

Genes: EGBHEG_04120, EGBHEG_26430, EGBHEG_26450

Subsystem: pentachlorophenol degradation